Starch and sucrose metabolism in Salmonella enterica subsp enterica serovar Agona str 48 E 08
Subsystem of AGORA2 Salmonella enterica subsp enterica serovar Agona str 48 E 08, a genome-scale metabolic model of Salmonella enterica subsp enterica serovar Agona str 48 E 08, version 2.01. It holds 24 reactions and 27 genes.

- Maltose + maltotriose => D-glucose + Maltotetraose in the cytosol. Amylomaltase (maltotriose) (EC 2.4.1.25), encoded by SA48_RS15275.
- H2O + alpha-Methyl-D-glucoside <=> D-glucose + methanol in the cytosol. beta-glucosidase (methyl-alpha-D-glucoside) (EC 3.2.1.21), encoded by SA48_RS13990 or WP_000871527.1.
- H2O + beta-Methylglucoside <=> D-glucose + methanol in the cytosol. beta-glucosidase (EC 3.2.1.21), encoded by SA48_RS13990 or WP_000871527.1.
- 2 Sucrose <=> 1F-beta-D-Fructosylsucrose + D-glucose in the cytosol. Sucrose:sucrose 1F-beta-D-fructosyltransferase, encoded by SA48_RS20665 or WP_000191407.1.
- Maltose + Maltotetraose => D-glucose + maltopentaose in the cytosol. Amylomaltase (maltotetraose) (EC 2.4.1.25), encoded by SA48_RS15275.
- Maltose + maltopentaose => D-glucose + Maltohexaose in the cytosol. Amylomaltase (maltopentaose) (EC 2.4.1.25), encoded by SA48_RS15275.
- Maltose + Maltohexaose => D-glucose + maltoheptaose in the cytosol. Amylomaltase (maltohexaose) (EC 2.4.1.25), encoded by SA48_RS15275.
- maltoheptaose + phosphate <=> D-Glucose 1-phosphate + Maltohexaose in the cytosol. Maltodextrin phosphorylase (maltoheptaose) (EC 2.4.1.1), encoded by SA48_RS15270 or WP_000082241.1.
- 3-Phospho-D-glyceroyl phosphate + D-Glucose 1-phosphate <=> 3-Phospho-D-glycerate + Alpha-D-Glucose 1,6-bisphosphate in the cytosol. 3 phospho D glyceroyl phosphate alpha D glucose 1 phosphate 6 phosphotransferase, encoded by SA48_RS24105.
- CTP + D-Glucose 1-phosphate + H+ <=> CDPglucose + Diphosphate in the cytosol. Glucose-1-phosphate cytidylyltransferase (EC 2.7.7.33), encoded by WP_000648785.1 or SA48_RS22675.
- maltopentaose + phosphate <=> D-Glucose 1-phosphate + Maltotetraose in the cytosol. Maltodextrin phosphorylase (maltopentaose) (EC 2.4.1.1), encoded by SA48_RS15270 or WP_000082241.1.
- Maltohexaose + phosphate <=> D-Glucose 1-phosphate + maltopentaose in the cytosol. Maltodextrin phosphorylase (maltohexaose) (EC 2.4.1.1), encoded by WP_000082241.1 or SA48_RS15270.
- cellobiose + H2O => 2 D-glucose in the cytosol. 1,4-beta-D-Glucan glucohydrolase (EC 3.2.1.21), encoded by SA48_RS13990 or WP_000871527.1.
- ATP + cellobiose => 6-Phospho-beta-D-glucosyl-(1,4)-D-glucose + ADP + H+ in the cytosol. beta-glucoside kinase, cellobiose kinase, encoded by WP_001257320.1 or SA48_RS21580.
- ADP alpha-D-glucoside(2-) => ADP + Glycogen + H+ in the cytosol. glycogen synthase (ADPGlc) (EC 2.4.1.21), encoded by SA48_RS15175.
- Glycogen + phosphate => D-Glucose 1-phosphate in the cytosol. glycogen phosphorylase, encoded by (SA48_RS15270 or WP_000082241.1) or (SA48_RS15180 or WP_000993424.1).
- H2O + Maltose => 2 D-glucose in the cytosol. Alpha-Glucosidase (EC 3.2.1.20), encoded by WP_000107277.1 or SA48_RS08625.
- H2O + Maltose 6-phosphate => D-Glucose 6-phosphate + D-glucose in the cytosol. maltose-6-phosphate hydrolase (EC 3.2.1.122), no gene assigned.
- D-Glucose 6-phosphate + UDPglucose => H+ + alpha,alpha-Trehalose 6-phosphate + UDP in the cytosol. alpha,alpha-trehalose-phosphate synthase (UDP-forming) (EC 2.4.1.15), encoded by SA48_RS15680.
- H2O + alpha,alpha-Trehalose 6-phosphate => D-Glucose 6-phosphate + D-glucose in the cytosol. trehalose-6-phosphate hydrolase (EC 3.2.1.93), encoded by SA48_RS26270.
- H2O + alpha,alpha-Trehalose 6-phosphate => phosphate + Trehalose in the cytosol. trehalose-phosphatase (EC 3.1.3.12), encoded by SA48_RS15675.
- H2O + Trehalose => 2 D-glucose in the cytosol. Alpha, Alpha-Trehalase (EC 3.2.1.28), encoded by (WP_000934254.1 or WP_000612835.1 or SA48_RS16270) or SA48_RS14855.
- Acetyl-CoA + Maltose <=> Acetyl-maltose + CoA in the cytosol. maltose O-acetyltransferase (EC 2.3.1.79), encoded by SA48_RS08955 or WP_001278793.1.
- H2O + UDPglucose => D-Glucose 1-phosphate + 2 H+ + UMP in the cytosol. UDPglucose Pyrophosphohydrolase (EC 3.6.1.45, 3.6.1.8, 3.6.1.9), encoded by SA48_RS09065.

Genes: SA48_RS15275, SA48_RS13990, WP_000871527.1, WP_001257320.1, SA48_RS21580, SA48_RS24105, WP_000648785.1, SA48_RS22675, SA48_RS15270, WP_000082241.1, SA48_RS15180, WP_000993424.1, SA48_RS15175, WP_000107277.1, SA48_RS08625, SA48_RS08955, WP_001278793.1, SA48_RS20665, WP_000191407.1, SA48_RS26270, SA48_RS15675, SA48_RS15680, WP_000934254.1, WP_000612835.1, SA48_RS16270, SA48_RS14855, SA48_RS09065